AGORA2 Escherichia coli KTE81: N-glycan degradation
Organism: Escherichia coli KTE81
6 reactions and 7 genes.

1. CMP-N-acetylneuraminate:alpha-N-acetylneuraminyl-2,3-beta-D-galactoside alpha-2,8-N-acetylneuraminyltransferase (ANANBGANANT)
   CMP-N-acetyl-beta-neuraminate(2-) + alpha-N-acetylneuraminosyl-(2->3)-beta-D-galactosyl-(1->4)-beta-D-glucosylceramide(1-) <=> CMP + GD3 + H+  (cytosol)
   Genes: WP_001565484.1 or A1UY_RS16485

2. CMP-N-acetylneuraminate:alpha-N-acetylneuraminyl-2,3-beta-D-galactoside alpha-2,8-N-acetylneuraminyltransferase (ANANGAANT)
   alpha-N-Acetylneuraminyl-2,3-beta-D-galactosyl-R + CMP-N-acetyl-beta-neuraminate(2-) <=> alpha-N-Acetylneuraminyl-2,8-alpha-N-acetylneuraminyl-2,3-beta-D- galactosyl-R + CMP + H+  (cytosol)
   Genes: WP_001565484.1 or A1UY_RS16485

3. Acylneuraminyl hydrolase (ANH)
   N-acetylneuraminate + GT1b <=> GQ1 + H2O  (cytosol)
   Genes: WP_000871482.1

4. Acylneuraminyl hydrolase (ANMNLH)
   N-acetylneuraminate + D-galactosyl-N-acylsphingosine + H+ <=> N-Acetylneuraminyl-Galactosylceramide + H2O  (cytosol)
   Genes: WP_000871482.1

5. D-Galactosyl-N-acetyl-D-galactosaminyl-(N-acetylneuraminyl)-D- galactosyl-D-glucosylceramide galactohydrolase (GAGDGGCGH)
   ganglioside GM1 + H2O <=> N-Acetyl-D-galactosaminyl-1,4-beta-N-acetylneuraminyl-2,3-alpha-D- galactosyl-1,4-beta-D-glucosylceramide + D-Galactose  (cytosol)
   Genes: A1UY_RS16820 or WP_000177906.1

6. UDP-alpha-D-galactose:D-galactosyl-(1->4)-beta-D-glucosyl-R 3-beta-galactosyltransferase (GALGGT)
   D-Galactosyl-1,4-beta-D-glucosyl-R + UDP-D-galactose(2-) <=> D-Galactosyl-1,3-beta-D-galactosyl-1,4-beta-D-glucosyl-R + H+ + UDP  (cytosol)
   Genes: WP_000139654.1 or A1UY_RS17660

Genes: WP_001565484.1, A1UY_RS16485, WP_000871482.1, A1UY_RS16820, WP_000177906.1, WP_000139654.1, A1UY_RS17660